A KEGG organism pathway
Organism: Marinobacterium iners (Prokaryotes > Bacteria > other Gammaproteobacteria > Marinobacterium) (part 4 of 8)
Derived from the reference map by orthology, which does not show that the pathway is active here.

Reaction sequence 51:
Step 2: O-Acetyl-L-serine + Hydrogen sulfide <=> L-Cysteine. O-Acetyl-L-serine + Hydrogen sulfide <=> L-Cysteine + Acetate (R00897, EC 2.5.1.47). Catalysed by cysteine synthase: cysK (CFI10_06735).

Reaction sequence 52:
Step 1: L-Glutamate <=> gamma-L-Glutamyl-L-cysteine. ATP + L-Glutamate + L-Cysteine <=> ADP + Orthophosphate + gamma-L-Glutamyl-L-cysteine (R00894, EC 6.3.2.2). Catalysed by glutamate---cysteine ligase: CFI10_00795.
Step 2: gamma-L-Glutamyl-L-cysteine <=> Glutathione. ATP + gamma-L-Glutamyl-L-cysteine + Glycine <=> ADP + Orthophosphate + Glutathione (R00497, EC 6.3.2.3). Catalysed by glutathione synthase: CFI10_11800, CFI10_17970.

Reaction sequence 53:
Step 1: Benzene <=> Phenol. Benzene + Oxygen + NADH + H+ <=> Phenol + NAD+ + H2O (R10042, EC 1.14.13.244). Catalysed by phenol/toluene 2-monooxygenase (NADH) P3/A3: CFI10_13970; phenol/toluene 2-monooxygenase (NADH) P1/A1: CFI10_13980; phenol/toluene 2-monooxygenase (NADH) P2/A2: CFI10_13975; phenol/toluene 2-monooxygenase (NADH) P4/A4: CFI10_13965; phenol/toluene 2-monooxygenase (NADH) P5/A5: CFI10_13960; phenol/toluene 2-monooxygenase (NADH) P0/A0: CFI10_13985.
Step 2: Phenol <=> Catechol. Phenol + Oxygen + NADH + H+ <=> Catechol + NAD+ + H2O (R10043, EC 1.14.13.244). Catalysed by phenol/toluene 2-monooxygenase (NADH) P3/A3: CFI10_13970; phenol/toluene 2-monooxygenase (NADH) P1/A1: CFI10_13980; phenol/toluene 2-monooxygenase (NADH) P2/A2: CFI10_13975; phenol/toluene 2-monooxygenase (NADH) P4/A4: CFI10_13965; phenol/toluene 2-monooxygenase (NADH) P5/A5: CFI10_13960; phenol/toluene 2-monooxygenase (NADH) P0/A0: CFI10_13985.

Reaction sequence 54:
Step 1: Anthranilate <=> Catechol. Anthranilate + Oxygen + NADH + H+ <=> Catechol + Ammonia + CO2 + NAD+ (R00823, EC 1.14.12.1). Catalysed by anthranilate 1,2-dioxygenase (deaminating, decarboxylating) large subunit: antA (CFI10_05005); anthranilate 1,2-dioxygenase (deaminating, decarboxylating) small subunit: antB (CFI10_05010); anthranilate 1,2-dioxygenase reductase component: antC (CFI10_05015). Alternatively: Anthranilate + Oxygen + NADPH + H+ <=> Catechol + Ammonia + CO2 + NADP+ (R00825, EC 1.14.12.1). Catalysed by anthranilate 1,2-dioxygenase (deaminating, decarboxylating) large subunit: antA; anthranilate 1,2-dioxygenase (deaminating, decarboxylating) small subunit: antB; anthranilate 1,2-dioxygenase reductase component: antC.

Reaction sequence 55:
Step 1: Acetyl-CoA <=> Acetyl phosphate. Acetyl-CoA + Orthophosphate <=> CoA + Acetyl phosphate (R00230, EC 2.3.1.8). Catalysed by phosphate acetyltransferase: CFI10_05255.
Step 2: Acetyl phosphate <=> Acetate. ATP + Acetate <=> ADP + Acetyl phosphate (R00315, EC 2.7.2.1). Catalysed by acetate kinase: CFI10_05250.

Reaction sequence 56:
Step 1: L-Proline <=> (S)-1-Pyrroline-5-carboxylate. L-Proline + Quinone <=> (S)-1-Pyrroline-5-carboxylate + Hydroquinone (R01253, EC 1.5.5.2). Catalysed by RHH-type transcriptional regulator, proline utilization regulon repressor / proline dehydrogenase / delta 1-pyrroline-5-carboxylate dehydrogenase: CFI10_02610, CFI10_11740.
Step 2: (S)-1-Pyrroline-5-carboxylate <=> L-Glutamate 5-semialdehyde. L-Glutamate 5-semialdehyde <=> (S)-1-Pyrroline-5-carboxylate + H2O (R03314). Non-enzymatic.
Step 3: L-Glutamate 5-semialdehyde <=> L-Glutamate. L-Glutamate 5-semialdehyde + NADP+ + H2O <=> L-Glutamate + NADPH + H+ (R13148, EC 1.2.1.88). Catalysed by RHH-type transcriptional regulator, proline utilization regulon repressor / proline dehydrogenase / delta 1-pyrroline-5-carboxylate dehydrogenase: CFI10_02610, CFI10_11740.

Reaction sequence 57:
Step 1: UDP-glucose <=> UDP-glucuronate. UDP-glucose + H2O + 2 NAD+ <=> UDP-glucuronate + 2 NADH + 2 H+ (R00286, EC 1.1.1.22). Catalysed by UDPglucose 6-dehydrogenase: CFI10_10550, CFI10_18130.
Step 2: UDP-glucuronate <=> UDP-D-galacturonate (R01385, EC 5.1.3.6). Catalysed by UDP-glucuronate 4-epimerase: CFI10_18125.

Reaction sequence 58:
Step 1: UDP-N-acetyl-alpha-D-glucosamine <=> UDP-N-acetyl-D-mannosamine (R00420, EC 5.1.3.14). Catalysed by UDP-N-acetylglucosamine 2-epimerase (non-hydrolysing): CFI10_15845.
Step 2: UDP-N-acetyl-D-mannosamine <=> UDP-N-acetyl-D-mannosaminouronate. UDP-N-acetyl-D-mannosamine + 2 NAD+ + H2O <=> UDP-N-acetyl-D-mannosaminouronate + 2 NADH + 2 H+ (R03317, EC 1.1.1.336). Catalysed by UDP-N-acetyl-D-mannosaminuronic acid dehydrogenase: CFI10_15830.

Reaction sequence 59 (genes listed for only part of it):
Step 1: Palmitoyl-CoA <=> trans-Hexadec-2-enoyl-CoA. Palmitoyl-CoA + FAD <=> trans-Hexadec-2-enoyl-CoA + FADH2 (R01279, EC 1.3.8.8). Catalysed by long-chain-acyl-CoA dehydrogenase: CFI10_10055, CFI10_12820.
Step 2: trans-Hexadec-2-enoyl-CoA <=> (S)-3-Hydroxyhexadecanoyl-CoA. (S)-3-Hydroxyhexadecanoyl-CoA <=> trans-Hexadec-2-enoyl-CoA + H2O (R04738, EC 4.2.1.17). Catalysed by enoyl-CoA hydratase: CFI10_09760.
Step 3: (S)-3-Hydroxyhexadecanoyl-CoA <=> 3-Oxopalmitoyl-CoA. (S)-3-Hydroxyhexadecanoyl-CoA + NAD+ <=> 3-Oxopalmitoyl-CoA + NADH + H+ (R04737, EC 1.1.1.35). Catalysed by 3-hydroxyacyl-CoA dehydrogenase: CFI10_10045.
Step 4: 3-Oxopalmitoyl-CoA <=> Tetradecanoyl-CoA + Acetyl-CoA. Reaction R03991. No gene is listed for this step.
Step 5: Tetradecanoyl-CoA <=> trans-Tetradec-2-enoyl-CoA. Tetradecanoyl-CoA + FAD <=> trans-Tetradec-2-enoyl-CoA + FADH2 (R03990, EC 1.3.8.8). Catalysed by long-chain-acyl-CoA dehydrogenase: CFI10_10055, CFI10_12820.
Step 6: trans-Tetradec-2-enoyl-CoA <=> (S)-3-Hydroxytetradecanoyl-CoA. (S)-3-Hydroxytetradecanoyl-CoA <=> trans-Tetradec-2-enoyl-CoA + H2O (R04740, EC 4.2.1.17). Catalysed by enoyl-CoA hydratase: CFI10_09760.
Step 7: (S)-3-Hydroxytetradecanoyl-CoA <=> 3-Oxotetradecanoyl-CoA. (S)-3-Hydroxytetradecanoyl-CoA + NAD+ <=> 3-Oxotetradecanoyl-CoA + NADH (R04739, EC 1.1.1.35). Catalysed by 3-hydroxyacyl-CoA dehydrogenase: CFI10_10045.
Step 8: 3-Oxotetradecanoyl-CoA <=> Lauroyl-CoA + Acetyl-CoA. Reaction R03858. No gene is listed for this step.
Step 9: Lauroyl-CoA <=> 2-trans-Dodecenoyl-CoA. Lauroyl-CoA + FAD <=> 2-trans-Dodecenoyl-CoA + FADH2 (R03857, EC 1.3.8.8). Catalysed by long-chain-acyl-CoA dehydrogenase: CFI10_10055, CFI10_12820.
Step 10: 2-trans-Dodecenoyl-CoA <=> (S)-3-Hydroxydodecanoyl-CoA. (S)-3-Hydroxydodecanoyl-CoA <=> 2-trans-Dodecenoyl-CoA + H2O (R04170, EC 4.2.1.17). Catalysed by enoyl-CoA hydratase: CFI10_09760.
Step 11: (S)-3-Hydroxydodecanoyl-CoA <=> 3-Oxododecanoyl-CoA. (S)-3-Hydroxydodecanoyl-CoA + NAD+ <=> 3-Oxododecanoyl-CoA + NADH + H+ (R04741, EC 1.1.1.35). Catalysed by 3-hydroxyacyl-CoA dehydrogenase: CFI10_10045.
Step 12: 3-Oxododecanoyl-CoA <=> Decanoyl-CoA + Acetyl-CoA. Reaction R04742. No gene is listed for this step.
Step 13: Decanoyl-CoA <=> trans-Dec-2-enoyl-CoA. Decanoyl-CoA + FAD <=> trans-Dec-2-enoyl-CoA + FADH2 (R04754, EC 1.3.8.8). Catalysed by long-chain-acyl-CoA dehydrogenase: CFI10_10055, CFI10_12820.
Step 14: trans-Dec-2-enoyl-CoA <=> (S)-Hydroxydecanoyl-CoA. (S)-Hydroxydecanoyl-CoA <=> trans-Dec-2-enoyl-CoA + H2O (R04744, EC 4.2.1.17). Catalysed by enoyl-CoA hydratase: CFI10_09760.
Step 15: (S)-Hydroxydecanoyl-CoA <=> 3-Oxodecanoyl-CoA. (S)-Hydroxydecanoyl-CoA + NAD+ <=> 3-Oxodecanoyl-CoA + NADH + H+ (R04743, EC 1.1.1.35). Catalysed by 3-hydroxyacyl-CoA dehydrogenase: CFI10_10045.
Step 16: 3-Oxodecanoyl-CoA <=> Octanoyl-CoA + Acetyl-CoA. Reaction R03778. No gene is listed for this step.
Step 17: Octanoyl-CoA <=> trans-Oct-2-enoyl-CoA. Octanoyl-CoA + FAD <=> trans-Oct-2-enoyl-CoA + FADH2 (R03777, EC 1.3.8.8). Catalysed by long-chain-acyl-CoA dehydrogenase: CFI10_10055, CFI10_12820.
Step 18: trans-Oct-2-enoyl-CoA <=> (S)-3-Hydroxyoctanoyl-CoA. (S)-3-Hydroxyoctanoyl-CoA <=> trans-Oct-2-enoyl-CoA + H2O (R04746, EC 4.2.1.17). Catalysed by enoyl-CoA hydratase: CFI10_09760.
Step 19: (S)-3-Hydroxyoctanoyl-CoA <=> 3-Oxooctanoyl-CoA. (S)-3-Hydroxyoctanoyl-CoA + NAD+ <=> 3-Oxooctanoyl-CoA + NADH + H+ (R04745, EC 1.1.1.35). Catalysed by 3-hydroxyacyl-CoA dehydrogenase: CFI10_10045.
Step 20: 3-Oxooctanoyl-CoA <=> Hexanoyl-CoA + Acetyl-CoA. Reaction R04747. No gene is listed for this step.
Step 21: Hexanoyl-CoA <=> trans-Hex-2-enoyl-CoA. Hexanoyl-CoA + FAD <=> trans-Hex-2-enoyl-CoA + FADH2 (R04751, EC 1.3.8.8). Catalysed by long-chain-acyl-CoA dehydrogenase: CFI10_10055, CFI10_12820.
Step 22: trans-Hex-2-enoyl-CoA <=> (S)-Hydroxyhexanoyl-CoA. (S)-Hydroxyhexanoyl-CoA <=> trans-Hex-2-enoyl-CoA + H2O (R04749, EC 4.2.1.17). Catalysed by enoyl-CoA hydratase: CFI10_09760.
Step 23: (S)-Hydroxyhexanoyl-CoA <=> 3-Oxohexanoyl-CoA. (S)-Hydroxyhexanoyl-CoA + NAD+ <=> 3-Oxohexanoyl-CoA + NADH + H+ (R04748, EC 1.1.1.35). Catalysed by 3-hydroxyacyl-CoA dehydrogenase: CFI10_10045.
Step 24: 3-Oxohexanoyl-CoA <=> Butanoyl-CoA + Acetyl-CoA. Acetyl-CoA + Butanoyl-CoA <=> CoA + 3-Oxohexanoyl-CoA (R01177, EC 2.3.1.9). Catalysed by acetyl-CoA C-acetyltransferase: CFI10_03930, CFI10_10050, CFI10_12815, CFI10_16750.
Step 25: Butanoyl-CoA <=> Crotonoyl-CoA. Reaction R01175. No gene is listed for this step.
Step 26: Crotonoyl-CoA <=> (S)-3-Hydroxybutanoyl-CoA. (S)-3-Hydroxybutanoyl-CoA <=> Crotonoyl-CoA + H2O (R03026, EC 4.2.1.17). Catalysed by enoyl-CoA hydratase: CFI10_09760.
Step 27: (S)-3-Hydroxybutanoyl-CoA <=> Acetoacetyl-CoA. (S)-3-Hydroxybutanoyl-CoA + NAD+ <=> Acetoacetyl-CoA + NADH + H+ (R01975, EC 1.1.1.35). Catalysed by 3-hydroxyacyl-CoA dehydrogenase: CFI10_10045.
Step 28: Acetoacetyl-CoA <=> Acetyl-CoA. 2 Acetyl-CoA <=> CoA + Acetoacetyl-CoA (R00238, EC 2.3.1.9). Catalysed by acetyl-CoA C-acetyltransferase: CFI10_03930, CFI10_10050, CFI10_12815, CFI10_16750.

Reaction sequence 60 (genes listed for only part of it):
Step 1: GTP <=> Formamidopyrimidine nucleoside triphosphate. GTP + H2O <=> Formamidopyrimidine nucleoside triphosphate (R00428, EC 3.5.4.16). Catalysed by GTP cyclohydrolase IA: folE (CFI10_10475); GTP cyclohydrolase IB: CFI10_16060.
Step 2: Formamidopyrimidine nucleoside triphosphate <=> 2,5-Diaminopyrimidine nucleoside triphosphate. Formamidopyrimidine nucleoside triphosphate + H2O <=> 2,5-Diaminopyrimidine nucleoside triphosphate + Formate (R05046, EC 3.5.4.16). Catalysed by GTP cyclohydrolase IA: folE; GTP cyclohydrolase IB: CFI10_16060.
Step 3: 2,5-Diaminopyrimidine nucleoside triphosphate <=> 2,5-Diamino-6-(5'-triphosphoryl-3',4'-trihydroxy-2'-oxopentyl)-amino-4-oxopyrimidine (R05048, EC 3.5.4.16). Catalysed by GTP cyclohydrolase IA: folE; GTP cyclohydrolase IB: CFI10_16060.
Step 4: 2,5-Diamino-6-(5'-triphosphoryl-3',4'-trihydroxy-2'-oxopentyl)-amino-4-oxopyrimidine <=> 7,8-Dihydroneopterin 3'-triphosphate. 7,8-Dihydroneopterin 3'-triphosphate + H2O <=> 2,5-Diamino-6-(5'-triphosphoryl-3',4'-trihydroxy-2'-oxopentyl)-amino-4-oxopyrimidine (R04639, EC 3.5.4.16). Catalysed by GTP cyclohydrolase IA: folE; GTP cyclohydrolase IB: CFI10_16060.
Step 5: 7,8-Dihydroneopterin 3'-triphosphate <=> Dihydroneopterin phosphate. Reaction R04638. No gene is listed for this step.
Step 6: Dihydroneopterin phosphate <=> 7,8-Dihydroneopterin. Reaction R04621. No gene is listed for this step.
Step 7: 7,8-Dihydroneopterin <=> 6-(Hydroxymethyl)-7,8-dihydropterin. 7,8-Dihydroneopterin <=> Glycolaldehyde + 6-(Hydroxymethyl)-7,8-dihydropterin (R03504, EC 4.1.2.25). Catalysed by 7,8-dihydroneopterin aldolase/epimerase/oxygenase: folB (CFI10_03055).
Step 8: 6-(Hydroxymethyl)-7,8-dihydropterin <=> 6-Hydroxymethyl-7,8-dihydropterin diphosphate. ATP + 6-(Hydroxymethyl)-7,8-dihydropterin <=> AMP + 6-Hydroxymethyl-7,8-dihydropterin diphosphate (R03503, EC 2.7.6.3). Catalysed by 2-amino-4-hydroxy-6-hydroxymethyldihydropteridine diphosphokinase: folK (CFI10_03060), folK (CFI10_16735).
Step 9: From the product of step 7: 6-(Hydroxymethyl)-7,8-dihydropterin <=> Dihydropteroate. 6-(Hydroxymethyl)-7,8-dihydropterin + 4-Aminobenzoate <=> Dihydropteroate + H2O (R03066, EC 2.5.1.15). Catalysed by dihydropteroate synthase: folP (CFI10_02670).
Step 10: From the product of step 8: 6-Hydroxymethyl-7,8-dihydropterin diphosphate <=> Dihydropteroate. 6-Hydroxymethyl-7,8-dihydropterin diphosphate + 4-Aminobenzoate <=> Diphosphate + Dihydropteroate (R03067, EC 2.5.1.15). Catalysed by dihydropteroate synthase: folP.
Step 11: Dihydropteroate <=> Dihydrofolate. ATP + Dihydropteroate + L-Glutamate <=> ADP + Orthophosphate + Dihydrofolate (R02237, EC 6.3.2.12, 6.3.2.17). Catalysed by dihydrofolate synthase / folylpolyglutamate synthase: CFI10_10365.
Step 12: Dihydrofolate <=> Tetrahydrofolate. Tetrahydrofolate + NAD+ <=> Dihydrofolate + NADH + H+ (R00936, EC 1.5.1.3). Catalysed by dihydrofolate reductase: CFI10_01110. Alternatively: Tetrahydrofolate + NADP+ <=> Dihydrofolate + NADPH + H+ (R00939, EC 1.5.1.3). Catalysed by dihydrofolate reductase: CFI10_01110.

Reaction sequence 61 (genes listed for only part of it):
Step 1: Acetyl-CoA <=> Pyruvate. Reaction R01196 (nifJ), as in the alternative to steps 1-3 of reaction sequence 40.
Step 2: Pyruvate <=> Phosphoenolpyruvate. ATP + Pyruvate + H2O <=> AMP + Phosphoenolpyruvate + Orthophosphate (R00199, EC 2.7.9.2). Catalysed by pyruvate, water dikinase: CFI10_08935.
Step 3: Phosphoenolpyruvate <=> Oxaloacetate. Orthophosphate + Oxaloacetate <=> H2O + Phosphoenolpyruvate + CO2 (R00345, EC 4.1.1.31). Catalysed by phosphoenolpyruvate carboxylase: CFI10_05235.
Step 4: Oxaloacetate <=> (S)-Malate. Reaction R00342 (CFI10_08360), as in step 10 of reaction sequence 3.
Step 5: (S)-Malate <=> Fumarate. Reaction R01082 (CFI10_03515, aspA), as in step 9 of reaction sequence 3.
Step 6: Fumarate <=> Succinate. Reaction R02164 (CFI10_10895, sdhB, sdhC, sdhD), as in step 8 of reaction sequence 3.
Step 7: Succinate <=> Succinyl-CoA. Reaction R00405 (CFI10_10860, CFI10_10865), as in step 7 of reaction sequence 3.
Step 8: Succinyl-CoA <=> Succinate semialdehyde. Reaction R09280. No gene is listed for this step.
Step 9: Succinate semialdehyde <=> 4-Hydroxybutanoic acid. Reaction R09281. No gene is listed for this step.
Step 10: 4-Hydroxybutanoic acid <=> 4-Hydroxybutyryl-CoA. Reaction R09279. No gene is listed for this step.
Step 11: 4-Hydroxybutyryl-CoA <=> Crotonoyl-CoA. 4-Hydroxybutyryl-CoA <=> Crotonoyl-CoA + H2O (R10782, EC 4.2.1.120). Catalysed by 4-hydroxybutyryl-CoA dehydratase / vinylacetyl-CoA-Delta-isomerase: CFI10_04675.
Step 12: Crotonoyl-CoA <=> (S)-3-Hydroxybutanoyl-CoA. Reaction R03026 (CFI10_09760), as in step 26 of reaction sequence 59.
Step 13: (S)-3-Hydroxybutanoyl-CoA <=> Acetoacetyl-CoA. Reaction R01975 (CFI10_10045), as in step 27 of reaction sequence 59.
Step 14: Acetoacetyl-CoA <=> Acetyl-CoA. Reaction R00238 (CFI10_03930, CFI10_10050, CFI10_12815, CFI10_16750), as in step 28 of reaction sequence 59.

Reaction sequence 62 (genes listed for only part of it):
Step 1: L-Methionine <=> S-Adenosyl-L-methionine. Orthophosphate + Diphosphate + S-Adenosyl-L-methionine <=> ATP + L-Methionine + H2O (R00177, EC 2.5.1.6). Catalysed by S-adenosylmethionine synthetase: CFI10_17960.
Step 2: S-Adenosyl-L-methionine <=> S-Adenosylmethioninamine. S-Adenosyl-L-methionine + H+ <=> S-Adenosylmethioninamine + CO2 (R00178, EC 4.1.1.50). Catalysed by S-adenosylmethionine decarboxylase: speD (CFI10_10450).
Step 3: S-Adenosylmethioninamine <=> 5'-Methylthioadenosine. S-Adenosylmethioninamine + Putrescine <=> 5'-Methylthioadenosine + Spermidine (R01920, EC 2.5.1.16). Catalysed by spermidine synthase: CFI10_10445.
Step 4: 5'-Methylthioadenosine <=> 5-Methylthio-D-ribose. 5'-Methylthioadenosine + H2O <=> Adenine + 5-Methylthio-D-ribose (R01401, EC 3.2.2.9). Catalysed by adenosylhomocysteine nucleosidase: mtnN (CFI10_09505).
Step 5: 5-Methylthio-D-ribose <=> S-Methyl-5-thio-D-ribose 1-phosphate. ATP + 5-Methylthio-D-ribose <=> ADP + S-Methyl-5-thio-D-ribose 1-phosphate (R04143, EC 2.7.1.100). Catalysed by 5-methylthioribose kinase: mtnK (CFI10_16495).
- Alternative to steps 4-5: 5'-Methylthioadenosine <=> S-Methyl-5-thio-D-ribose 1-phosphate. 5'-Methylthioadenosine + Orthophosphate <=> Adenine + S-Methyl-5-thio-D-ribose 1-phosphate (R01402, EC 2.4.2.28). Catalysed by purine-nucleoside/S-methyl-5'-thioadenosine phosphorylase / adenosine deaminase: CFI10_01485.
Step 6: S-Methyl-5-thio-D-ribose 1-phosphate <=> S-Methyl-5-thio-D-ribulose 1-phosphate (R04420, EC 5.3.1.23). Catalysed by methylthioribose-1-phosphate isomerase: mtnA (CFI10_16500).
Step 7: S-Methyl-5-thio-D-ribulose 1-phosphate <=> 2,3-Diketo-5-methylthiopentyl-1-phosphate. S-Methyl-5-thio-D-ribulose 1-phosphate <=> 2,3-Diketo-5-methylthiopentyl-1-phosphate + H2O (R07392, EC 4.2.1.109). Catalysed by methylthioribulose-1-phosphate dehydratase: CFI10_16515.
Step 8: 2,3-Diketo-5-methylthiopentyl-1-phosphate <=> 2-Hydroxy-3-keto-5-methylthiopentenyl-1-phosphate. Reaction R07393. No gene is listed for this step.
Step 9: 2-Hydroxy-3-keto-5-methylthiopentenyl-1-phosphate <=> 1,2-Dihydroxy-5-(methylthio)pent-1-en-3-one. Reaction R07394. No gene is listed for this step.
- Alternative to steps 8-9: 2,3-Diketo-5-methylthiopentyl-1-phosphate <=> 1,2-Dihydroxy-5-(methylthio)pent-1-en-3-one. 2,3-Diketo-5-methylthiopentyl-1-phosphate + H2O <=> 1,2-Dihydroxy-5-(methylthio)pent-1-en-3-one + Orthophosphate (R07395, EC 3.1.3.77). Catalysed by enolase-phosphatase E1: mtnC (CFI10_16510).
Step 10: 1,2-Dihydroxy-5-(methylthio)pent-1-en-3-one <=> 4-Methylthio-2-oxobutanoic acid. 1,2-Dihydroxy-5-(methylthio)pent-1-en-3-one + Oxygen <=> 4-Methylthio-2-oxobutanoic acid + Formate (R07364, EC 1.13.11.54). Catalysed by 1,2-dihydroxy-3-keto-5-methylthiopentene dioxygenase: CFI10_16505.
Step 11: 4-Methylthio-2-oxobutanoic acid => L-Methionine. Reaction R07396 or R12507. No gene is listed for this step.

Reaction sequence 63 (genes listed for only part of it):
Step 1: UDP-N-acetyl-alpha-D-glucosamine <=> UDP-3-O-(3-hydroxytetradecanoyl)-N-acetylglucosamine. (3R)-3-Hydroxytetradecanoyl-[acyl-carrier protein] + UDP-N-acetyl-alpha-D-glucosamine <=> Acyl-carrier protein + UDP-3-O-(3-hydroxytetradecanoyl)-N-acetylglucosamine (R04567, EC 2.3.1.129). Catalysed by UDP-N-acetylglucosamine acyltransferase: CFI10_15945.
Step 2: UDP-3-O-(3-hydroxytetradecanoyl)-N-acetylglucosamine <=> UDP-3-O-(3-hydroxytetradecanoyl)-D-glucosamine. UDP-3-O-(3-hydroxytetradecanoyl)-N-acetylglucosamine + H2O <=> UDP-3-O-(3-hydroxytetradecanoyl)-D-glucosamine + Acetate (R04587, EC 3.5.1.108). Catalysed by UDP-3-O-[3-hydroxymyristoyl] N-acetylglucosamine deacetylase: CFI10_06485.
Step 3: UDP-3-O-(3-hydroxytetradecanoyl)-D-glucosamine <=> UDP-2,3-bis(3-hydroxytetradecanoyl)glucosamine. UDP-3-O-(3-hydroxytetradecanoyl)-D-glucosamine + (3R)-3-Hydroxytetradecanoyl-[acyl-carrier protein] <=> UDP-2,3-bis(3-hydroxytetradecanoyl)glucosamine + Acyl-carrier protein (R04550, EC 2.3.1.191). Catalysed by UDP-3-O-[3-hydroxymyristoyl] glucosamine N-acyltransferase: lpxD (CFI10_15955).
Step 4: UDP-2,3-bis(3-hydroxytetradecanoyl)glucosamine <=> Lipid X. UDP-2,3-bis(3-hydroxytetradecanoyl)glucosamine + H2O <=> UMP + Lipid X (R04549, EC 3.6.1.54). Catalysed by UDP-2,3-diacylglucosamine hydrolase: CFI10_10270.
Step 5: UDP-2,3-bis(3-hydroxytetradecanoyl)glucosamine + Lipid X <=> Lipid A disaccharide. UDP-2,3-bis(3-hydroxytetradecanoyl)glucosamine + Lipid X <=> UDP + Lipid A disaccharide (R04606, EC 2.4.1.182). Catalysed by lipid-A-disaccharide synthase: CFI10_15940.
Step 6: Lipid A disaccharide <=> 2,3,2'3'-Tetrakis(3-hydroxytetradecanoyl)-D-glucosaminyl-1,6-beta-D-glucosamine 1,4'-bisphosphate. ATP + Lipid A disaccharide <=> ADP + 2,3,2'3'-Tetrakis(3-hydroxytetradecanoyl)-D-glucosaminyl-1,6-beta-D-glucosamine 1,4'-bisphosphate (R04657, EC 2.7.1.130). Catalysed by tetraacyldisaccharide 4'-kinase: CFI10_08785.
Step 7: 2,3,2'3'-Tetrakis(3-hydroxytetradecanoyl)-D-glucosaminyl-1,6-beta-D-glucosamine 1,4'-bisphosphate <=> 3-Deoxy-D-manno-octulosonyl-lipid IV(A). 2,3,2'3'-Tetrakis(3-hydroxytetradecanoyl)-D-glucosaminyl-1,6-beta-D-glucosamine 1,4'-bisphosphate + CMP-3-deoxy-D-manno-octulosonate <=> 3-Deoxy-D-manno-octulosonyl-lipid IV(A) + CMP (R04658, EC 2.4.99.12). Catalysed by 3-deoxy-D-manno-octulosonic-acid transferase: CFI10_18095.
Step 8: 3-Deoxy-D-manno-octulosonyl-lipid IV(A) <=> KDO2-lipid IVA. 3-Deoxy-D-manno-octulosonyl-lipid IV(A) + CMP-3-deoxy-D-manno-octulosonate <=> KDO2-lipid IVA + CMP (R05074, EC 2.4.99.13). Catalysed by 3-deoxy-D-manno-octulosonic-acid transferase: CFI10_18095.
Step 9: KDO2-lipid IVA <=> Lauroyl-KDO2-lipid IV(A). Dodecanoyl-[acyl-carrier protein] + KDO2-lipid IVA <=> Lauroyl-KDO2-lipid IV(A) + Acyl-carrier protein (R05146, EC 2.3.1.241). Catalysed by Kdo2-lipid IVA lauroyltransferase/acyltransferase: CFI10_00045, CFI10_18135.
Step 10: Lauroyl-KDO2-lipid IV(A) <=> KDO2-lipid A. Reaction R05075. No gene is listed for this step.

Reaction sequence 64 (genes listed for only part of it):
Step 1: alpha-D-Glucose <=> alpha-D-Glucose 6-phosphate. Reaction R01786 or R02189 or R09085. No gene is listed for this step.
Step 2: alpha-D-Glucose 6-phosphate <=> D-Fructose 6-phosphate (R13199, EC 5.3.1.9). Catalysed by glucose-6-phosphate isomerase: CFI10_10545.
Step 3: D-Fructose 6-phosphate <=> D-Fructose 1,6-bisphosphate. ATP + D-Fructose 6-phosphate <=> ADP + D-Fructose 1,6-bisphosphate (R00756, EC 2.7.1.11). Catalysed by 6-phosphofructokinase 1: pfkA (CFI10_18700).
Step 4: D-Fructose 1,6-bisphosphate <=> Glycerone phosphate + D-Glyceraldehyde 3-phosphate. Reaction R01068 (CFI10_17940), as in step 7 of reaction sequence 15.
Step 5: Glycerone phosphate <=> D-Glyceraldehyde 3-phosphate. Reaction R01015 (CFI10_16825), as in step 6 of reaction sequence 15.
Step 6: D-Glyceraldehyde 3-phosphate <=> 3-Phospho-D-glyceroyl phosphate. Reaction R01061 (gap), as in step 5 of reaction sequence 15.
Step 7: 3-Phospho-D-glyceroyl phosphate <=> 3-Phospho-D-glycerate. Reaction R01512 (pgk), as in step 4 of reaction sequence 15.
Step 8: 3-Phospho-D-glycerate <=> 2-Phospho-D-glycerate. Reaction R01518 (CFI10_18625), as in step 3 of reaction sequence 15.
Step 9: 2-Phospho-D-glycerate <=> Phosphoenolpyruvate. Reaction R00658 (CFI10_15910), as in step 2 of reaction sequence 15.
Step 10: Phosphoenolpyruvate <=> Pyruvate. ATP + Pyruvate <=> ADP + Phosphoenolpyruvate (R00200, EC 2.7.1.40). Catalysed by pyruvate kinase: pyk (CFI10_00805).

Reaction sequence 65 (genes listed for only part of it):
Step 1: L-Aspartate <=> 4-Phospho-L-aspartate. Reaction R00480 (CFI10_10775, CFI10_15665), as in step 1 of reaction sequence 8.
Step 2: 4-Phospho-L-aspartate <=> L-Aspartate 4-semialdehyde. Reaction R02291 (CFI10_10390, asd), as in step 2 of reaction sequence 8.
Step 3: L-Aspartate 4-semialdehyde <=> L-Homoserine. Reaction R01773 (CFI10_02000), as in step 3 of reaction sequence 24. Alternatively: Reaction R01775 (CFI10_02000), as in step 3 of reaction sequence 24.
Step 4: L-Homoserine <=> O-Succinyl-L-homoserine. Succinyl-CoA + L-Homoserine <=> CoA + O-Succinyl-L-homoserine (R01777, EC 2.3.1.46). Catalysed by homoserine O-acetyltransferase/O-succinyltransferase: CFI10_18030.
Step 5: O-Succinyl-L-homoserine <=> L-Cystathionine. Reaction R03260. No gene is listed for this step.
Step 6: From the product of step 3: L-Homoserine <=> O-Phospho-L-homoserine. Reaction R01771 (thrH, CFI10_00595), as in step 4 of reaction sequence 24.
Step 7: O-Phospho-L-homoserine <=> L-Cystathionine. Reaction R13363. No gene is listed for this step.
Step 8: L-Cystathionine <=> L-Homocysteine. L-Cystathionine + H2O <=> L-Homocysteine + Ammonia + Pyruvate (R01286, EC 4.4.1.13). Catalysed by cysteine-S-conjugate beta-lyase: CFI10_16155.
Step 9: L-Homocysteine <=> L-Methionine. 5-Methyltetrahydrofolate + L-Homocysteine <=> Tetrahydrofolate + L-Methionine (R00946, EC 2.1.1.13). Catalysed by 5-methyltetrahydrofolate--homocysteine methyltransferase: CFI10_09185. Alternatively: 5-Methyltetrahydropteroyltri-L-glutamate + L-Homocysteine <=> Tetrahydropteroyltri-L-glutamate + L-Methionine (R04405, EC 2.1.1.14). Catalysed by 5-methyltetrahydropteroyltriglutamate--homocysteine methyltransferase: CFI10_17675.

Reaction sequence 66:
Step 1: L-Glutamine <=> Carbamoyl phosphate. 2 ATP + L-Glutamine + HCO3- + H2O <=> 2 ADP + Orthophosphate + L-Glutamate + Carbamoyl phosphate (R00575, EC 6.3.5.5). Catalysed by carbamoyl-phosphate synthase large subunit: carB (CFI10_02650); carbamoyl-phosphate synthase small subunit: CFI10_02645.
Step 2: Carbamoyl phosphate <=> N-Carbamoyl-L-aspartate. Carbamoyl phosphate + L-Aspartate <=> Orthophosphate + N-Carbamoyl-L-aspartate (R01397, EC 2.1.3.2). Catalysed by aspartate carbamoyltransferase catalytic subunit: CFI10_17995.
Step 3: N-Carbamoyl-L-aspartate <=> (S)-Dihydroorotate. (S)-Dihydroorotate + H2O <=> N-Carbamoyl-L-aspartate (R01993, EC 3.5.2.3). Catalysed by dihydroorotase: CFI10_05140, CFI10_18000.
Step 4: (S)-Dihydroorotate <=> Orotate. (S)-Dihydroorotate + Fumarate <=> Orotate + Succinate (R01867, EC 1.3.98.1). Catalysed by dihydroorotate dehydrogenase (fumarate): CFI10_15325. Alternatively: (S)-Dihydroorotate + Quinone <=> Orotate + Hydroquinone (R01868, EC 1.3.5.2). Catalysed by dihydroorotate dehydrogenase: CFI10_11875.
Step 5: Orotate + 5-Phospho-alpha-D-ribose 1-diphosphate <=> Orotidine 5'-phosphate. Orotidine 5'-phosphate + Diphosphate <=> Orotate + 5-Phospho-alpha-D-ribose 1-diphosphate (R01870, EC 2.4.2.10). Catalysed by orotate phosphoribosyltransferase: CFI10_00685.
Step 6: Orotidine 5'-phosphate <=> UMP. Orotidine 5'-phosphate <=> UMP + CO2 (R00965, EC 4.1.1.23). Catalysed by orotidine-5'-phosphate decarboxylase: pyrF (CFI10_05775).

Reaction sequence 67 (genes listed for only part of it):
Step 1: Cob(II)yrinate a,c diamide <=> Adenosyl cobyrinate a,c diamide. 2 ATP + 2 Cob(II)yrinate a,c diamide + [Reduced NADPH---hemoprotein reductase] <=> 2 Triphosphate + 2 Adenosyl cobyrinate a,c diamide + [Oxidized NADPH---hemoprotein reductase] (R12184, EC 2.5.1.17). Catalysed by cob(I)alamin adenosyltransferase: CFI10_03440, CFI10_17610.
Step 2: Adenosyl cobyrinate a,c diamide <=> Adenosyl cobyrinate hexaamide. Reaction R05225. No gene is listed for this step.
Step 3: Adenosyl cobyrinate hexaamide <=> Adenosyl cobinamide. Reaction R07302. No gene is listed for this step.
Step 4: Adenosyl cobinamide <=> Adenosyl cobinamide phosphate. Adenosyl cobinamide + ATP <=> Adenosyl cobinamide phosphate + ADP (R05221, EC 2.7.1.156). Catalysed by adenosylcobinamide kinase / adenosylcobinamide-phosphate guanylyltransferase: CFI10_17600. Alternatively: Adenosyl cobinamide + GTP <=> Adenosyl cobinamide phosphate + GDP (R06558, EC 2.7.1.156). Catalysed by adenosylcobinamide kinase / adenosylcobinamide-phosphate guanylyltransferase: CFI10_17600.
Step 5: Adenosyl cobinamide phosphate <=> Adenosine-GDP-cobinamide. Adenosyl cobinamide phosphate + GTP <=> Adenosine-GDP-cobinamide + Diphosphate (R05222, EC 2.7.7.62). Catalysed by adenosylcobinamide kinase / adenosylcobinamide-phosphate guanylyltransferase: CFI10_17600.
Step 6: New starting compound: Dimethylbenzimidazole <=> N1-(5-Phospho-alpha-D-ribosyl)-5,6-dimethylbenzimidazole. Nicotinate D-ribonucleotide + Dimethylbenzimidazole <=> Nicotinate + N1-(5-Phospho-alpha-D-ribosyl)-5,6-dimethylbenzimidazole + H+ (R04148, EC 2.4.2.21). Catalysed by nicotinate-nucleotide--dimethylbenzimidazole phosphoribosyltransferase: cobT (CFI10_17595).
Step 7: N1-(5-Phospho-alpha-D-ribosyl)-5,6-dimethylbenzimidazole <=> alpha-Ribazole. N1-(5-Phospho-alpha-D-ribosyl)-5,6-dimethylbenzimidazole + H2O <=> alpha-Ribazole + Orthophosphate (R04594, EC 3.1.3.73). Catalysed by alpha-ribazole phosphatase: CFI10_17590.
Step 8: Adenosine-GDP-cobinamide + alpha-Ribazole <=> Cobamide coenzyme. Cobamide coenzyme + GMP <=> Adenosine-GDP-cobinamide + alpha-Ribazole (R05223, EC 2.7.8.26). Catalysed by adenosylcobinamide-GDP ribazoletransferase: cobS (CFI10_17585).

Reaction sequence 68 (genes listed for only part of it):
Step 1: D-Ribulose 1,5-bisphosphate <=> 2-Phosphoglycolate + 3-Phospho-D-glycerate. Reaction R03140. No gene is listed for this step.
Step 2: 2-Phosphoglycolate <=> Glycolate. 2-Phosphoglycolate + H2O <=> Glycolate + Orthophosphate (R01334, EC 3.1.3.18). Catalysed by phosphoglycolate phosphatase: CFI10_03260, CFI10_09740.
Step 3: Glycolate + Oxygen <=> Glyoxylate + Hydrogen peroxide. Reaction R00475. No gene is listed for this step.
Step 4: Hydrogen peroxide => Oxygen. Reaction R00009. No gene is listed for this step.
Step 5: From the product of step 3: Glyoxylate + L-Glutamate <=> 2-Oxoglutarate + Glycine. Glycine + 2-Oxoglutarate <=> Glyoxylate + L-Glutamate (R00372, EC 2.6.1.44). Catalysed by alanine-glyoxylate transaminase / serine-glyoxylate transaminase / serine-pyruvate transaminase: CFI10_09500.
- Alternative to step 5: Glyoxylate <=> Glycine. L-Alanine + Glyoxylate <=> Pyruvate + Glycine (R00369, EC 2.6.1.44). Catalysed by alanine-glyoxylate transaminase / serine-glyoxylate transaminase / serine-pyruvate transaminase: CFI10_09500.
Step 6: Glycine <=> L-Serine. 5,10-Methylenetetrahydrofolate + Glycine + H2O <=> Tetrahydrofolate + L-Serine (R00945, EC 2.1.2.1). Catalysed by glycine hydroxymethyltransferase: glyA (CFI10_16355).
Step 7: L-Serine + Glyoxylate <=> Hydroxypyruvate + Glycine (R00588, EC 2.6.1.45). Catalysed by alanine-glyoxylate transaminase / serine-glyoxylate transaminase / serine-pyruvate transaminase: CFI10_09500.
Step 8: Hydroxypyruvate <=> D-Glycerate. Reaction R01388 or R01392. No gene is listed for this step.
Step 9: D-Glycerate <=> 3-Phospho-D-glycerate. ATP + D-Glycerate <=> ADP + 3-Phospho-D-glycerate (R01514, EC 2.7.1.31). Catalysed by D-glycerate 3-kinase: CFI10_15105.
Step 10: From the product of step 7: Glycine <=> Ammonia. Reaction R01221 (gcvP, lpdA, CFI10_12165, gcvT, gcvH), as in step 4 of reaction sequence 38.

Reaction sequence 69 (genes listed for only part of it):
Step 1: Sulfur-carrier protein <=> Adenylyl-[sulfur-carrier protein]. Reaction R07459. No gene is listed for this step.

The pathway described above: Metabolic pathways - Marinobacterium iners
KEGG pathway mgeo01100
